Valine, leucine and isoleucine degradation in Alistipes communis
Subsystem of 2585118.3 (emmamglass/ProbioticsAndWomensHealth), a genome-scale metabolic model of Alistipes communis. It holds 12 reactions and 9 genes.
The model file names no subsystems; reactions are grouped by the subsystem or pathway that their identifiers have in BiGG, VMH, KEGG or MetaCyc, so a group may be only a fragment of its pathway.
Identifiers like acou:A5CBH24_11140 are KEGG genes, often of other species, which seem to stand in for this genome's matching genes.

1. Valine Transaminase (rxn38055_c), EC 2.6.1.42, 2.6.1.6
   L-Valine + 2-Oxoglutarate ⇌ L-Glutamate + 3-Methyl-2-oxobutanoate  (cytosol)
   Genes: acou:A5CBH24_11140 or ald:GFH31_11245

2. Isoleucine Transaminase (rxn38053_c), EC 2.6.1.42
   L-Isoleucine + 2-Oxoglutarate ⇌ L-Glutamate + 3MOP  (cytosol)
   Genes: acou:A5CBH24_11140 or ald:GFH31_11245

3. BRANCHED-CHAINAMINOTRANSFERLEU-RXN (rxn38054_c), EC 2.6.1.42, 2.6.1.6, 2.6.1.67
   L-Leucine + 2-Oxoglutarate ⇌ L-Glutamate + 4MOP  (cytosol)
   Genes: acou:A5CBH24_11140 or ald:GFH31_11245

4. 3-methyl-2-oxobutanoate dehydrogenase, 4-Methyl-2-oxopentanoate transforming (rxn35554_c), EC 1.2.4.4
   TPP + 4MOP + H+ ⇌ 3-Methyl-1-hydroxybutyl-TPP + CO2  (cytosol)
   Genes: sta:STHERM_c19760

5. 3-methyl-2-oxobutanoate dehydrogenase, 3-Methyl-2-oxopentanoate transforming (rxn35553_c), EC 1.2.4.4
   3MOP + TPP + H+ ⇌ 2-Methyl-1-hydroxybutyl-TPP + CO2  (cytosol)
   Genes: sta:STHERM_c19760

6. 3-methyl-2-oxobutanoate dehydrogenase (rxn35549_c), EC 1.2.4.4
   TPP + H+ + 3-Methyl-2-oxobutanoate ⇌ CO2 + 2-Methyl-1-hydroxypropyl-TPP  (cytosol)
   Genes: sta:STHERM_c19760

7. 3-methyl-2-oxobutanoate dehydrogenase, 2-Methyl-1-hydroxypropyl-ThPP transforming (rxn35551_c), EC 1.2.4.4
   2-Methyl-1-hydroxypropyl-TPP + Lipoamide ⇌ TPP + S-(2-Methylpropionyl)-dihydrolipoamide  (cytosol)
   Genes: sta:STHERM_c19760

8. (R)-Methylmalonyl-Coa Coa-Carbonylmutase (rxn20202_c), EC 5.4.99.2
   L-methylmalonyl-CoA ⇌ Succinyl-CoA  (cytosol)
   Genes: acou:A5CBH24_17510 or acou:A5CBH24_17500

9. Isovaleryl-Coa Dehydrogenase (rxn27956_c), EC 1.3.8.4, 1.3.99.10, 1.3.99.3
   Isovaleryl-CoA + FAD ⇌ Dimethylacryloyl-CoA + FADH2  (cytosol)
   Genes: lkm:EFP84_03675

10. Methylmalonyl-Coa Epimerase (rxn01996_c), EC 5.1.99.1
   L-methylmalonyl-CoA ⇌ D-methylmalonyl-CoA  (cytosol)
   Genes: acou:A5CBH24_21400

11. Propionyl-Coa Carboxylase (rxn20619_c), EC 6.4.1.3
   ATP + Propionyl-CoA + H2CO3 → ADP + Phosphate + H+ + D-methylmalonyl-CoA  (cytosol)
   Genes: ddf:DEFDS_1228

12. (S)-Methylmalonate semialdehyde:NAD+ oxidoreductase (rxn32720_c), EC 1.2.1.3
   3-Oxo-2-methylpropanoate + H2O + NAD ⇌ Methylmalonate + NADH + 2 H+  (cytosol)
   Genes: acou:A5CBH24_24920